Chloroalkane and chloroalkene degradation in Synechocystis sp. PCC 6803
Subsystem of Path2Models BMID000000140469, a genome-scale metabolic model of Synechocystis sp. PCC 6803. It holds 6 reactions and 3 genes.
The model assigns no subsystems; reactions are grouped by the KEGG pathway of their KEGG reaction, so a group may be only a fragment of its pathway. Arrows are two-way because the pipeline did not curate directions.

1. R05237 (MNXR15975_i), EC 1.2.1.3
   H2O + trans-3-Chloroallyl aldehyde ⇌ 2 H(+) + 3-chloroacrylate  (intracellular)
   Genes: slr0091

2. R05238 (MNXR59811_i), EC 1.2.1.3
   H2O + cis-3-Chloroallyl aldehyde ⇌ 2 H(+) + cis-3-Chloroacrylic acid  (intracellular)
   Genes: slr0091

3. trans-3-Chloro-2-propene-1-ol:NAD+ oxidoreductase (MNXR15972_i), EC 1.1.1.1
   H(+) + NADH(2-) + trans-3-Chloroallyl aldehyde ⇌ 3-chloroprop-2-en-1-ol + NAD(+)  (intracellular)
   Genes: sll0990

4. cis-3-chloro-2-propene-1-ol:NAD+ oxidoreductase (MNXR15973_i), EC 1.1.1.1
   H(+) + NADH(2-) + cis-3-Chloroallyl aldehyde ⇌ cis-3-chloroprop-2-en-1-ol + NAD(+)  (intracellular)
   Genes: sll0990

5. Chloroacetaldehyde:NAD+ oxidoreductase (MNXR16009_i), EC 1.2.1.-, 1.2.1.3
   2 H(+) + NADH(2-) + chloroacetate ⇌ chloroacetaldehyde + H2O + NAD(+)  (intracellular)
   Genes: slr0091

6. Formaldehyde:NAD+ oxidoreductase (MNXR651_i), EC 1.2.1.22, 1.2.1.24, 1.2.1.3, 1.2.1.32, 1.2.1.46, 1.5.1.12
   H2O + formaldehyde + NAD(+) ⇌ 2 H(+) + NADH(2-) + formate  (intracellular)
   Genes: MetaCyc_GJOT_596_MONOMER